Lysine metabolism in Escherichia coli KTE212
Subsystem of AGORA2 Escherichia coli KTE212, a genome-scale metabolic model of Escherichia coli KTE212, version 2.01. It holds 22 reactions and 24 genes.

1. Lysine biosynthesis AAA pathway 2/AcetylCoA to Lysine (ACCOALYS2)
   N2-Acetyl-L-aminoadipyl-delta-phosphate + NADPH => N2-Acetyl-L-aminoadipate semialdehyde + NADP+ + phosphate  (cytosol)
   Genes: A15Y_RS04380 or WP_000799956.1

2. N2-(D-1-carboxylethyl)-L-lysine:NADP+ oxidoreductase (L-lysine-forming) (CELYSOR)
   H2O + Lysopine + NADP+ <=> H+ + L-lysine + NADPH + Pyruvate  (cytosol)
   Genes: A15Y_RS19415 or WP_001295331.1

3. Formation of Homocitrulline (HMCRNc)
   Carbamoyl phosphate + L-lysine <=> H+ + Homocitrulline + phosphate  (cytosol)
   Genes: WP_001543591.1

4. Lysine 2,3-aminomutase (EC 5.4.3.2) (LYSAM)
   L-lysine <=> (3S)-3,6-Diaminohexanoate  (cytosol)
   Genes: A15Y_RS00655

5. lysine decarboxylase (LYSDC), EC 4.1.1.18
   H+ + L-lysine => 1,5-Diaminopentane + CO2  (cytosol)
   Genes: (WP_001300904.1 or WP_001544281.1) or A15Y_RS00730 or A15Y_RS20795

6. Cadaverine aminotranferase (DAPAT)
   1,5-Diaminopentane + 2-Oxoglutarate => L-glutamate + H2O + H+ + Piperideine  (cytosol)

7. 5-aminopentanoate:2-oxoglutarate aminotransferase (APTNAT), EC 2.6.1.48
   5-Aminopentanoate + 2-Oxoglutarate <=> L-glutamate + 5-Oxopentanoate  (cytosol)

8. succinyldiaminopimelate transaminase (SDPTA), EC 2.6.1.17
   2-Oxoglutarate + N-Succinyl-LL-2,6-diaminoheptanedioate <=> L-glutamate + N-Succinyl-2-L-amino-6-oxoheptanedioate  (cytosol)
   Genes: 1181758.3.3670_8.peg

9. glutarate-semialdehyde:NAD+ oxidoreductase (OXPTNDH), EC 1.2.1.20
   H2O + NAD+ + 5-Oxopentanoate <=> Glutarate + 2 H+ + NADH  (cytosol)

10. glutaryl-CoA synthetase (GLCOAS), EC 6.2.1.6
   ATP + CoA + Glutarate => ADP + glutaryl-CoA(5-) + phosphate  (cytosol)

11. Piperideine dehydrogenase (PPRDNDH), EC 1.5.1
   2 H2O + NAD+ + Piperideine => 5-Aminopentanoate + H+ + NADH  (cytosol)

12. Lysine racemase (LYSR)
   L-lysine <=> D-lysine  (cytosol)
   Genes: A15Y_RS02365 or A15Y_RS09580

13. D-2,6-Diaminohexanoic acid 5,6-aminomutase (DAHAM)
   D-lysine <=> 2,5-Diaminohexanoate  (cytosol)
   Genes: WP_000045305.1

14. 4-hydroxy-tetrahydrodipicolinate synthase (4HTHDS)
   L-Aspartate 4-semialdehyde + Pyruvate <=> 4-hydroxy-tetrahydrodipicolinate + H2O + H+  (cytosol)
   Genes: 1181758.3.2773.peg

15. 4-hydroxy-tetrahydrodipicolinate reductase (4HTHDR)
   4-hydroxy-tetrahydrodipicolinate + H+ + NADH <=> H2O + NAD+ + 2,3,4,5-Tetrahydrodipicolinate  (cytosol)
   Genes: 1181758.3.140.peg

16. tetrahydrodipicolinate succinylase (THDPS), EC 2.3.1.117
   H2O + Succinyl-CoA + 2,3,4,5-Tetrahydrodipicolinate => CoA + N-Succinyl-2-L-amino-6-oxoheptanedioate  (cytosol)
   Genes: 1181758.3.281.peg

17. N-acetyl-L,L-diaminopimelate deacetylase (DAPDA), EC 3.5.1.47
   H2O + N6-Acetyl-LL-2,6-diaminoheptanedioate <=> LL-2,6-Diaminoheptanedioate + Acetate  (cytosol)
   Genes: 1181758.3.4143_17.peg

18. diaminopimelate epimerase (DAPE), EC 5.1.1.7
   LL-2,6-Diaminoheptanedioate <=> meso-2,6-Diaminoheptanedioate  (cytosol)
   Genes: WP_001160654.1 or A15Y_RS02535

19. diaminopimelate decarboxylase (DAPDC), EC 4.1.1.20
   meso-2,6-Diaminoheptanedioate + H+ => CO2 + L-lysine  (cytosol)
   Genes: 1181758.3.2469_21.peg or 1181758.3.4157_22.peg

20. HMR 6975 (HMR_6975), EC 2.1.1.43
   S-Adenosyl-L-methionine + Peptidyl-L-lysine => Protein N6-Methyl-L-Lysine + S-Adenosyl-L-homocysteine  (cytosol)
   Genes: A15Y_RS10115

21. S-Adenosyl-L-Methionine:Cytochrome-C-L-Lysine N6-Methyltransferase (HMR_6976), EC 2.1.1.43
   Protein N6-Methyl-L-Lysine + S-Adenosyl-L-methionine => Protein N6,N6-dimethyl-L-lysine + S-Adenosyl-L-homocysteine  (cytosol)
   Genes: A15Y_RS10115

22. succinyl-diaminopimelate desuccinylase (SDPDS), EC 3.5.1.18
   H2O + N-Succinyl-LL-2,6-diaminoheptanedioate => LL-2,6-Diaminoheptanedioate + Succinate  (cytosol)
   Genes: 1181758.3.2766.peg